Sulfur metabolism - Lactococcus lactis subsp. cremoris UC509.9
KEGG pathway lli00920
Organism: Lactococcus lactis subsp. cremoris UC509.9 (Prokaryotes > Bacteria > Bacilli > Lactococcus)
Projected from a reference pathway through KEGG orthologs, so not all of it need apply to this organism.
Class: Metabolism > Energy metabolism

Sulfur is an essential element for life and the metabolism of organic sulfur compounds plays an important role in the global sulfur cycle. Sulfur occurs in various oxidation states ranging from +6 in sulfate to -2 in sulfide (H2S). Sulfate reduction can occur in both an energy consuming assimilatory pathway and an energy producing dissimilatory pathway. The assimilatory pathway, which is found in a wide range of organisms, produces reduced sulfur compounds for the biosynthesis of S-containing amino acids and does not lead to direct excretion of sulfide. In the dissimilatory pathway, which is restricted to obligatory anaerobic bacterial and archaeal lineages, sulfate (or sulfur) is the terminal electron acceptor of the respiratory chain producing large quantities of inorganic sulfide. Both pathways start from the activation of sulfate by reaction with ATP to form adenylyl sulfate (APS). In the assimilatory pathway APS is converted to 3'-phosphoadenylyl sulfate (PAPS) and then reduced to sulfite, and sulfite is further reduced to sulfide by the assimilatory sulfite reductase. In the dissimilatory pathway APS is directly reduced to sulfite, and sulfite is further reduced to sulfide by the dissimilatory sulfite reductase. The capacity for oxidation of sulfur is quite widespread among bacteria and archaea, comprising phototrophs and chemolithoautotrophs. The SOX (sulfur-oxidation) system is a well-known sulfur oxidation pathway and is found in both photosynthetic and non-photosynthetic sulfur-oxidizing bacteria. Green sulfur bacteria and purple sulfur bacteria carry out anoxygenic photosynthesis with reduced sulfur compounds such as sulfide and elemental sulfur, as well as thiosulfate (in some species with the SOX system), as the electron donor for photoautotrophic growth. In some chemolithoautotrophic sulfur oxidizers (such as Thiobacillus denitrificans), it has been suggested that dissimilatory sulfur reduction enzymes operate in the reverse direction, forming a sulfur oxidation pathway from sulfite to APS and then to sulfate.

## Cysteine biosynthesis, serine => cysteine (module M00021, complete in this genome)
(1) L-Serine => O-Acetyl-L-serine. L-Serine + Acetyl-CoA <=> O-Acetyl-L-serine + CoA (R00586, EC 2.3.1.30). Catalysed by serine O-acetyltransferase: cysE (uc509_1811).
(2) O-Acetyl-L-serine + Hydrogen sulfide => L-Cysteine. O-Acetyl-L-serine + Hydrogen sulfide <=> L-Cysteine + Acetate (R00897, EC 2.5.1.47). Catalysed by cysteine synthase: uc509_0539, cysK (uc509_0795).

## Further reactions
  3'-Phosphoadenylyl sulfate => Adenylyl sulfate. 3'-Phosphoadenylyl sulfate + H2O <=> Adenylyl sulfate + Orthophosphate (R00508, EC 3.1.3.7). Catalysed by bifunctional oligoribonuclease and PAP phosphatase NrnA: uc509_0741.
  O-Succinyl-L-homoserine + Hydrogen sulfide => Succinate + L-Homocysteine. O-Succinyl-L-homoserine + Hydrogen sulfide <=> L-Homocysteine + Succinate (R01288, EC 2.5.1.48). Catalysed by cystathionine gamma-synthase: metB1 (uc509_1894).
  L-Homoserine => O-Succinyl-L-homoserine. Succinyl-CoA + L-Homoserine <=> CoA + O-Succinyl-L-homoserine (R01777, EC 2.3.1.46). Catalysed by homoserine O-succinyltransferase/O-acetyltransferase: metA (uc509_1895).

## Modules complete in this genome
  Cysteine biosynthesis, serine => cysteine (M00021)
